beta-Alanine metabolism in Alloprevotella tannerae ATCC 51259
Subsystem of 626522.11 (emmamglass/ProbioticsAndWomensHealth), a genome-scale metabolic model of Alloprevotella tannerae ATCC 51259. It holds 3 reactions and 3 genes.
The model file names no subsystems; reactions are grouped by the subsystem or pathway that their identifiers have in BiGG, VMH, KEGG or MetaCyc, so a group may be only a fragment of its pathway.
Identifiers like lbj:LBJ_1648 are KEGG genes, often of other species, which seem to stand in for this genome's matching genes.

1. Propanoyl-Coa:(Acceptor) 2,3-Oxidoreductase (rxn32155_c), EC 1.3.99.3
   Acrylyl-CoA + FADH2 → FAD + Propionyl-CoA  (cytosol)
   Genes: lbj:LBJ_1648

2. L-Aspartate 1-Carboxy-Lyase (Beta-Alanine-Forming) (rxn00346_c), EC 4.1.1.11, 4.1.1.15
   L-Aspartate + H+ → beta-Alanine + CO2  (cytosol)
   Genes: alq:C7Y71_002380

3. Pantoate:Beta-Alanine Ligase (Amp-Forming) (rxn35352_c), EC 6.3.2.1
   beta-Alanine + Pantoate + ATP → PAN + PPi + AMP + 2 H+  (cytosol)
   Genes: alq:C7Y71_002375

Genes: alq:C7Y71_002375, lbj:LBJ_1648, alq:C7Y71_002380